AGORA2 Bifidobacterium breve MCC 0305: Cell wall biosynthesis
Organism: Bifidobacterium breve MCC 0305
48 reactions and 16 genes.

1. CDP-glycerol polyglycerophosphate glycerophosphotransferase (CDPGLYCGPT)
   N-Acetyl-beta-D-mannosaminyl-1,4-N-acetyl-D- glucosaminyldiphosphoundecaprenol + 45 CDPglycerol <-> 45 CMP + 45 H+ + Prenol-45n teichoic acid  (cytosol)
   MetaNetX MNXR28650

2. D-alanine-polyphosphoribitol ligase (ALAPGPL)
   45 D-alanine + 45 ATP + Prenol-45n teichoic acid -> 45 AMP + 45 H2O + 45 Diphosphate + Prenol-45n teichoic acid-alanine substituted  (cytosol)
   MetaNetX MNXR28649

3. Teichoic acid D-alanine substituted export (TECAAE)
   Peptidoglycan polymer (n-1 subunits) + Prenol-45n teichoic acid-alanine substituted <-> glycerol teichoic acid (n=45), linked, D-ala substituted + Undecaprenyl phosphate  (cytosol)
   Genes: unknown gene and BBM0305_RS00260
   MetaNetX MNXR28654

4. UDP-N-acetylglucosamine:undecaprenylphosphate N-acetylglucosamine -1-phosphate transferase (ACGAMT), EC 2.7.8.33
   UDP-N-acetyl-alpha-D-glucosamine(2-) + Undecaprenyl phosphate -> UMP + Undecaprenyl diphospho N-acetyl-glucosamine  (cytosol)
   Genes: BBM0305_RS01845
   MetaNetX MNXR81467

5. Minor teichoic acid synthesis (n=30) (TECA4S)
   H2O + 30 UDP-N-acetyl-D-galactosamine(2-) + 30 UDPglucose <-> minor teichoic acid (acetylgalactosamine glucose phosphate, n=30) + 30 UDP + 30 UMP  (cytosol)
   MetaNetX MNXR84311

6. phospho-N-acetylmuramoyl-pentapeptide-transferase (gamma-glutamate) (PAPPT2), EC 2.7.8.13
   UDP-N-acetylmuramoyl-L-alanyl-gamma-D-glutamyl-L-lysyl-D-alanyl-D-alanine + Undecaprenyl phosphate -> Undecaprenyl-diphospho-N-acetylmuramoyl-L-alanyl-gamma-D-glutamyl-L-lysyl-D-alanyl-D-alanine + UMP  (cytosol)
   Genes: BBM0305_RS08215
   MetaNetX MNXR55822

7. UDP-N-acetylglucosamine-N-acetylmuramyl-(pentapeptide)pyrophosphoryl-undecaprenol N-acetylglucosamine transferase (UAGPT2), EC 2.4.1.227
   Undecaprenyl-diphospho-N-acetylmuramoyl-L-alanyl-gamma-D-glutamyl-L-lysyl-D-alanyl-D-alanine + UDP-N-acetyl-alpha-D-glucosamine(2-) -> H+ + Undecaprenyl-diphospho-N-acetylmuramoyl-(N-acetylglucosamine)-L-alanyl-gamma-D-glutamyl-L-lysyl-D-alanyl-D-alanine + UDP  (cytosol)
   Genes: BBM0305_RS08200
   MetaNetX MNXR55984

8. glutamine synthetase (uaaGgla) (GLNSP2), EC 6.3.1.2
   ATP + Ammonium + Undecaprenyl-diphospho-N-acetylmuramoyl-(N-acetylglucosamine)-L-alanyl-gamma-D-glutamyl-L-lysyl-D-alanyl-D-alanine -> ADP + H+ + phosphate + Undecaprenyl-diphospho-N-acetylmuramoyl-(N-acetylglucosamine)-L-alanyl-D-isoglutaminyl-L-lysyl-D-alanyl-D-alanine  (cytosol)
   Genes: BBM0305_RS05920 or BBM0305_RS08305
   MetaNetX MNXR83020

9. phospho-N-acetylmuramoyl-pentapeptide-transferase (meso-2,6-diaminopimelate) (PAPPT3), EC 2.7.8.13
   Undecaprenyl phosphate + UDP-N-acetylmuramoyl-L-alanyl-D-glutamyl-meso-2,6-diaminopimeloyl-D-alanyl-D-alanine -> Undecaprenyl-diphospho-N-acetylmuramoyl-L-alanyl-D-glutamyl-meso-2,6-diaminopimeloyl-D-alanyl-D-alanine + UMP  (cytosol)
   Genes: BBM0305_RS08215
   MetaNetX MNXR4101

10. UDP-N-acetylglucosamine-N-acetylmuramyl-(pentapeptide)pyrophosphoryl-undecaprenol N-acetylglucosamine transferase (UAGPT3), EC 2.4.1.227
   UDP-N-acetyl-alpha-D-glucosamine(2-) + Undecaprenyl-diphospho-N-acetylmuramoyl-L-alanyl-D-glutamyl-meso-2,6-diaminopimeloyl-D-alanyl-D-alanine -> H+ + Undecaprenyl-diphospho-N-acetylmuramoyl-(N-acetylglucosamine)-L-ala-D-glu-meso-2,6-diaminopimeloyl-D-ala-D-ala + UDP  (cytosol)
   Genes: BBM0305_RS08200
   MetaNetX MNXR55985

11. glutamine synthetase (uaagmda) (GLNSP3), EC 6.3.1.2
   ATP + Ammonium + Undecaprenyl-diphospho-N-acetylmuramoyl-(N-acetylglucosamine)-L-ala-D-glu-meso-2,6-diaminopimeloyl-D-ala-D-ala -> ADP + H+ + phosphate + Undecaprenyl-diphospho-N-acetylmuramoyl-(N-acetylglucosamine)-L-alanyl-D-glutaminyl-meso-2,6-diaminopimeloyl-D-alanyl-D-alanine  (cytosol)
   Genes: BBM0305_RS05920 or BBM0305_RS08305
   MetaNetX MNXR83021

12. Peptidoglycan subunit synthesis (PEPGLY)
   Peptidoglycan polymer (n-1 subunits) + H+ + Undecaprenyl-diphospho-N-acetylmuramoyl-(N-acetylglucosamine)-L-ala-D-glu-meso-2,6-diaminopimeloyl-D-ala-D-ala -> Peptidoglycan polymer (n subunits) + CO2 + Undecaprenyl diphosphate  (cytosol)
   Genes: BBM0305_RS04700
   MetaNetX MNXR67415

13. undecaprenyl-diphosphatase (UDCPDP), EC 3.6.1.27
   H2O + Undecaprenyl diphosphate -> H+ + phosphate + Undecaprenyl phosphate  (cytosol)
   Genes: BBM0305_RS02910
   MetaNetX MNXR55989

14. Teichoic acid glucose substituted export (TECAGE)
   Peptidoglycan polymer (n-1 subunits) + Prenol-45n teichoic acid-glucose substituted <-> glycerol teichoic acid (n=45), linked, glucose substituted + Undecaprenyl phosphate  (cytosol)
   Genes: unknown gene and BBM0305_RS00260
   MetaNetX MNXR28653

15. Teichoic acid unsubstituted export (TECAUE)
   Peptidoglycan polymer (n-1 subunits) + Prenol-45n teichoic acid <-> glycerol teichoic acid (n=45), linked, unsubstituted + Undecaprenyl phosphate  (cytosol)
   Genes: BBM0305_RS00260 and unknown gene
   MetaNetX MNXR28652

16. Polyglycerol-phosphate alpha-glucosyltransferase (PGPGT)
   Prenol-45n teichoic acid + 45 UDPglucose <-> 45 H+ + Prenol-45n teichoic acid-glucose substituted + 45 UDP  (cytosol)
   MetaNetX MNXR80491

17. glucosamine-1-phosphate N-acetyltransferase (G1PACT), EC 2.3.1.157
   Acetyl-CoA + D-Glucosamine 1-phosphate -> N-Acetyl-D-glucosamine 1-phosphate + CoA + H+  (cytosol)
   Genes: BBM0305_RS06485 and BBM0305_RS06485
   MetaNetX MNXR2417

18. glutamine synthetase (uaaAgld) (GLNSP1), EC 6.3.1.2
   ATP + Ammonium + Undecaprenyl-diphospho-N-acetylmuramoyl-(N-acetylglucosamine)-L-alanyl-D-glutamyl-L-lysyl-D-alanyl-D-alanine -> ADP + H+ + phosphate + Undecaprenyl-diphospho-N-acetylmuramoyl-(N-acetylglucosamine)-L-alanyl-D-glutaminyl-L-lysyl-D-alanyl-D-alanine  (cytosol)
   Genes: BBM0305_RS08305 or BBM0305_RS05920
   MetaNetX MNXR83019

19. isoheptadecanoyl-UDP-glucosyltransferase (monoglucosyl) (IHDUDPMG)
   1,2-Diisoheptadecanoyl-sn-glycerol + UDPglucose <-> H+ + Monoglucosyl-1,2 diisoheptadecanoylglycerol + UDP  (cytosol)
   MetaNetX MNXR80528

20. isoheptadecanoyl-UDP-glucosyltransferase (diglucosyl) (IHDUDPG)
   Monoglucosyl-1,2 diisoheptadecanoylglycerol + UDPglucose <-> Diglucosyl-1,2 diisoheptadecanoylglycerol + H+ + UDP  (cytosol)
   MetaNetX MNXR80519

21. isoheptadecanoyl-lipoteichoic acid synthesis (n=24), linked, unsubstituted (TECA1SI17), EC 2.7.8.12
   24 CDPglycerol + Diglucosyl-1,2 diisoheptadecanoylglycerol <-> 24 CMP + 24 H+ + Isoheptadecanoyllipoteichoic acid (n=24), linked, unsubstituted  (cytosol)
   MetaNetX MNXR28749

22. Isoheptadecanoyl-lipoteichoic acid synthesis n=24 linked glucose substituted (TECA2SI17)
   Isoheptadecanoyllipoteichoic acid (n=24), linked, unsubstituted + 24 UDPglucose <-> 24 H+ + Isoheptadecanoyllipoteichoic acid (n=24), linked, glucose substituted + 24 UDP  (cytosol)
   MetaNetX MNXR80537

23. Isoheptadecanoyl-lipoteichoic acid synthesis n=24 unlinked D-alanine substituted (TECA3SI17)
   24 D-alanine + 24 ATP + Isoheptadecanoyllipoteichoic acid (n=24), linked, unsubstituted -> 24 AMP + 24 H2O + Isoheptadecanoyllipoteichoic acid (n=24), linked, D-alanine substituted + 24 Diphosphate  (cytosol)
   MetaNetX MNXR28776

24. isoheptadecanoyl-lipoteichoic acid synthesis (n=24), linked, N-acetylglucosamine substituted (TECA5SI17), EC 2.7.8.-
   Isoheptadecanoyllipoteichoic acid (n=24), linked, unsubstituted + 24 UDP-N-acetyl-alpha-D-glucosamine(2-) <-> 24 H+ + Isoheptadecanoyllipoteichoic acid (n=24), linked, N-acetyl-D-glucosamine + 24 UDP  (cytosol)
   Genes: BBM0305_RS01845
   MetaNetX MNXR67457

25. phosphoglucosamine mutase (PGAMT), EC 5.4.2.10
   D-Glucosamine 1-phosphate <-> D-Glucosamine 6-phosphate  (cytosol)
   Genes: BBM0305_RS07585
   MetaNetX MNXR4183

26. Stearoyl-UDP-glucosyltransferase monoglucosyl (SUDPMGT)
   1,2-Diacyl-sn-glycerol (dioctadecanoyl, n-C18:0) + UDPglucose -> H+ + Monoglucosyl-1,2 distearoylglycerol + UDP  (cytosol)
   MetaNetX MNXR94335

27. Stearoyl-UDP-glucosyltransferase diglucosyl (SUDPDGT)
   Monoglucosyl-1,2 distearoylglycerol + UDPglucose -> Diglucosyl-1,2 distearoylglycerol + H+ + UDP  (cytosol)
   MetaNetX MNXR80518

28. stearoyl-lipoteichoic acid synthesis (n=24), linked, unsubstituted (TECA1S180), EC 2.7.8.12
   24 CDPglycerol + Diglucosyl-1,2 distearoylglycerol <-> 24 CMP + 24 H+ + Stearoyllipoteichoic acid (n=24), linked, unsubstituted  (cytosol)
   MetaNetX MNXR28748

29. Stearoyl-lipoteichoic acsd synthesis n=24 linked glucose substituted (TECA2S180)
   Stearoyllipoteichoic acid (n=24), linked, unsubstituted + 24 UDPglucose <-> 24 H+ + Stearoyllipoteichoic acid (n=24), linked, glucose substituted + 24 UDP  (cytosol)
   MetaNetX MNXR80536

30. Stearoyl-lipoteichoic acid synthesis n=24 unlinked D-alanine substituted (TECA3S180)
   24 D-alanine + 24 ATP + Stearoyllipoteichoic acid (n=24), linked, unsubstituted -> 24 AMP + 24 H2O + 24 Diphosphate + Stearoyllipoteichoic acid (n=24), linked, D-alanine substituted  (cytosol)
   MetaNetX MNXR28775

31. stearoyl-lipoteichoic acid synthesis (n=24), linked, N-acetylglucosamine substituted (TECA5S180), EC 2.7.8.-
   Stearoyllipoteichoic acid (n=24), linked, unsubstituted + 24 UDP-N-acetyl-alpha-D-glucosamine(2-) <-> 24 H+ + Stearoyllipoteichoic acid (n=24), linked, N-acetyl-D-glucosamine + 24 UDP  (cytosol)
   Genes: BBM0305_RS01845
   MetaNetX MNXR67456

32. DTDP-4-Dehydrorhamnose 3, 5-Epimerase (TDPDRE), EC 5.1.3.13
   dTDP-4-dehydro-6-deoxy-alpha-D-glucose(2-) -> dTDP-4-dehydro-6-deoxy-L-mannose(2-)  (cytosol)
   Genes: BBM0305_RS00245
   MetaNetX MNXR74752

33. anteisoheptadecanoyl-lipoteichoic acid synthesis (n=24), linked, unsubstituted (TECA1SAI17), EC 2.7.8.12
   24 CDPglycerol + Diglucosyl-1,2 dianteisoheptadecanoylglycerol <-> Anteisoheptadecanoyllipoteichoic acid (n=24), linked, unsubstituted + 24 CMP + 24 H+  (cytosol)
   MetaNetX MNXR28750

34. Anteisoheptadecanoyl-lipoteichoic acid synthesis n=24 linked glucose substituted (TECA2SAI17)
   Anteisoheptadecanoyllipoteichoic acid (n=24), linked, unsubstituted + 24 UDPglucose <-> Anteisoheptadecanoyllipoteichoic acid (n=24), linked, glucose substituted + 24 H+ + 24 UDP  (cytosol)
   MetaNetX MNXR80538

35. Anteisoheptadecanoyl-lipoteichoic acid synthesis n=24 unlinked D-alanine substituted (TECA3SAI17)
   Anteisoheptadecanoyllipoteichoic acid (n=24), linked, unsubstituted + 24 D-alanine + 24 ATP -> Anteisoheptadecanoyllipoteichoic acid (n=24), linked, D-alanine substituted + 24 AMP + 24 H2O + 24 Diphosphate  (cytosol)
   MetaNetX MNXR28777

36. anteisoheptadecanoyl-lipoteichoic acid synthesis (n=24), linked, N-acetylglucosamine substituted (TECA5SAI17), EC 2.7.8.-
   Anteisoheptadecanoyllipoteichoic acid (n=24), linked, unsubstituted + 24 UDP-N-acetyl-alpha-D-glucosamine(2-) <-> Anteisoheptadecanoyllipoteichoic acid (n=24), linked, N-acetyl-D-glucosamine + 24 H+ + 24 UDP  (cytosol)
   Genes: BBM0305_RS01845
   MetaNetX MNXR67458

37. myristoyl-lipoteichoic acid synthesis (n=24), linked, N-acetylglucosamine substituted (TECA5S140), EC 2.7.8.-
   Myristoyllipoteichoic acid (n=24), linked, unsubstituted + 24 UDP-N-acetyl-alpha-D-glucosamine(2-) <-> 24 H+ + Myristoyllipoteichoic acid (n=24), linked, N-acetyl-D-glucosamine + 24 UDP  (cytosol)
   Genes: BBM0305_RS01845
   MetaNetX MNXR67455

38. palmitoyl-lipoteichoic acid synthesis (n=24), linked, N-acetylglucosamine substituted (TECA5S160), EC 2.7.8.-
   Palmitoyllipoteichoic acid (n=24), linked, unsubstituted + 24 UDP-N-acetyl-alpha-D-glucosamine(2-) <-> 24 H+ + Palmitoyllipoteichoic acid (n=24), linked, N-acetyl-D-glucosamine + 24 UDP  (cytosol)
   Genes: BBM0305_RS01845
   MetaNetX MNXR67454

39. anteisopentadecanoyl-lipoteichoic acid synthesis (n=24), linked, N-acetylglucosamine substituted (TECA5SAI15), EC 2.7.8.-
   Anteisopentadecanoyllipoteichoic acid (n=24), linked, unsubstituted + 24 UDP-N-acetyl-alpha-D-glucosamine(2-) <-> Anteisopentadecanoyllipoteichoic acid (n=24), linked, N-acetyl-D-glucosamine + 24 H+ + 24 UDP  (cytosol)
   Genes: BBM0305_RS01845
   MetaNetX MNXR67461

40. isotetradecanoyl-lipoteichoic acid synthesis (n=24), linked, N-acetylglucosamine substituted (TECA5SI14), EC 2.7.8.-
   Isotetradecanoyllipoteichoic acid (n=24), linked, unsubstituted + 24 UDP-N-acetyl-alpha-D-glucosamine(2-) <-> 24 H+ + Isotetradecanoyllipoteichoic acid (n=24), linked, N-acetyl-D-glucosamine + 24 UDP  (cytosol)
   Genes: BBM0305_RS01845
   MetaNetX MNXR67459

41. isopentadecanoyl-lipoteichoic acid synthesis (n=24), linked, N-acetylglucosamine substituted (TECA5SI15), EC 2.7.8.-
   Isopentadecanoyllipoteichoic acid (n=24), linked, unsubstituted + 24 UDP-N-acetyl-alpha-D-glucosamine(2-) <-> 24 H+ + Isopentadecanoyllipoteichoic acid (n=24), linked, N-acetyl-D-glucosamine + 24 UDP  (cytosol)
   Genes: BBM0305_RS01845
   MetaNetX MNXR67460

42. isohexadecanoyl-lipoteichoic acid synthesis (n=24), linked, N-acetylglucosamine substituted (TECA5SI16), EC 2.7.8.-
   Isohexadecanoyllipoteichoic acid (n=24), linked, unsubstituted + 24 UDP-N-acetyl-alpha-D-glucosamine(2-) <-> 24 H+ + Isohexadecanoyllipoteichoic acid (n=24), linked, N-acetyl-D-glucosamine + 24 UDP  (cytosol)
   Genes: BBM0305_RS01845
   MetaNetX MNXR67462

43. UDP-N-acetylenolpyruvoylglucosamine reductase (UAPGR), EC 1.1.1.158
   H+ + NADPH + UDP-N-acetyl-3-O-(1-carboxyvinyl)-D-glucosamine -> NADP+ + UDP-N-acetylmuramate  (cytosol)
   Genes: BBM0305_RS00985 or BBM0305_RS09380
   MetaNetX MNXR55988

44. UDP-N-acetylmuramoyl-L-alanine synthetase (UAMAS), EC 6.3.2.8
   L-alanine + ATP + UDP-N-acetylmuramate -> ADP + H+ + phosphate + UDP-N-acetylmuramoyl-L-alanine  (cytosol)
   Genes: BBM0305_RS08195
   MetaNetX MNXR55986

45. UDP-N-acetylmuramoyl-L-alanyl-D-glutamate synthetase (UAMAGS), EC 6.3.2.9
   ATP + D-Glutamate + UDP-N-acetylmuramoyl-L-alanine -> ADP + H+ + phosphate + UDP-N-acetylmuramoyl-L-alanyl-D-glutamate  (cytosol)
   Genes: BBM0305_RS08210
   MetaNetX MNXR5205

46. UDP-N-acetylmuramoyl-L-alanyl-D-glutamyl-meso-2,6-diaminopimelate synthetase (UAAGDS), EC 6.3.2.13
   meso-2,6-Diaminoheptanedioate + ATP + UDP-N-acetylmuramoyl-L-alanyl-D-glutamate -> ADP + H+ + phosphate + UDP-N-acetylmuramoyl-L-alanyl-D-gamma-glutamyl-meso-2,6-diaminopimelate  (cytosol)
   Genes: BBM0305_RS08225
   MetaNetX MNXR5186

47. UDP-N-acetylmuramoyl-L-alanyl-D-glutamyl-meso-2,6-diaminopimeloyl-D-alanyl-D-alanine synthetase (UGMDDS), EC 6.3.2.15
   D-Alanyl-D-alanine + ATP + UDP-N-acetylmuramoyl-L-alanyl-D-gamma-glutamyl-meso-2,6-diaminopimelate -> ADP + H+ + phosphate + UDP-N-acetylmuramoyl-L-alanyl-D-glutamyl-meso-2,6-diaminopimeloyl-D-alanyl-D-alanine  (cytosol)
   MetaNetX MNXR5251

48. Undecaprenyl diphosphate synthase (UDCPDPS), EC 2.5.1.31
   Farnesyl diphosphate + 8 Isopentenyl diphosphate -> 8 Diphosphate + Undecaprenyl diphosphate  (cytosol)
   MetaNetX MNXR55990

Genes: BBM0305_RS01845, BBM0305_RS06485, BBM0305_RS08305, BBM0305_RS05920, BBM0305_RS08215, BBM0305_RS04700, BBM0305_RS07585, BBM0305_RS00245, BBM0305_RS00260, BBM0305_RS08225, BBM0305_RS08200, BBM0305_RS08210, BBM0305_RS08195, BBM0305_RS00985, BBM0305_RS09380, BBM0305_RS02910